Cardiolipin Biosynthesis CL(18:2(9Z,12Z)/20:1(11Z)/20:4(8Z,11Z,14Z,17Z)/20:4(8Z,11Z,14Z,17Z)) (SMP0099809, PW100832)

Organism: Drosophila melanogaster
Category: Metabolic

Summary
Cardiolipin (CL) is an important component of the inner mitochondrial membrane where it constitutes about 20% of the total lipid composition. It is essential for the optimal function of numerous enzymes that are involved in mitochondrial energy metabolism (Wikipedia). Cardiolipin biosynthesis occurs mainly in the mitochondria, but there also exists an alternative synthesis route for CDP-diacylglycerol that takes place in the endoplasmic reticulum. This second route may supplement this pathway. All membrane-localized enzymes are coloured dark green in the image. First, dihydroxyacetone phosphate (or glycerone phosphate) from glycolysis is used by the cytosolic enzyme glycerol-3-phosphate dehydrogenase [NAD(+)] to synthesize sn-glycerol 3-phosphate. Second, the mitochondrial outer membrane enzyme glycerol-3-phosphate acyltransferase esterifies an acyl-group to the sn-1 position of sn-glycerol 3-phosphate to form 1-acyl-sn-glycerol 3-phosphate (lysophosphatidic acid or LPA). Third, the enzyme 1-acyl-sn-glycerol-3-phosphate acyltransferase converts LPA into phosphatidic acid (PA or 1,2-diacyl-sn-glycerol 3-phosphate) by esterifying an acyl-group to the sn-2 position of the glycerol backbone. PA is then transferred to the inner mitochondrial membrane to continue cardiolipin synthesis. Fourth, magnesium-dependent phosphatidate cytidylyltransferase catalyzes the conversion of PA into CDP-diacylglycerol. Fifth, CDP-diacylglycerol--glycerol-3-phosphate 3-phosphatidyltransferase synthesizes phosphatidylglycerophosphate (PGP). Sixth, phosphatidylglycerophosphatase and protein-tyrosine phosphatase dephosphorylates PGP to form phosphatidylglycerol (PG). Last, cardiolipin synthase catalyzes the synthesis of cardiolipin by transferring a phosphatidyl group from a second CDP-diacylglycerol to PG. It requires a divalent metal cation cofactor.

Proteins
Phosphatidate cytidylyltransferase (CdsA-RA, B6IDT4); BcDNA.GH07066 (mino, Q9Y137); 1-acyl-sn-glycerol-3-phosphate acyltransferase (Agpat1, Q9VYJ4); Glycerol-3-phosphate dehydrogenase [NAD(+)], cytoplasmic (Gpdh, Q9VML0); CDP-diacylglycerol--glycerol-3-phosphate 3-phosphatidyltransferase (PL D, Q9VE36); Phosphatidylglycerophosphatase and protein-tyrosine phosphatase 1 (PTPMT1, Q9VCI6); Probable cardiolipin synthase (CMP-forming) (CLS, Q9VBN4)

Metabolites
CDP-DG(18:2(9Z,12Z)/20:1(11Z)); CDP-DG(20:4(8Z,11Z,14Z,17Z)/20:4(8Z,11Z,14Z,17Z)); CL(18:2(9Z,12Z)/20:1(11Z)/20:4(8Z,11Z,14Z,17Z)/20:4(8Z,11Z,14Z,17Z)); Coenzyme A; Cytidine monophosphate; Cytidine triphosphate; Dihydroxyacetone phosphate; Glycerol 3-phosphate; Gondoyl-CoA; Hydrogen Ion; LPA(18:2(9Z,12Z)/0:0); Linoleoyl-CoA; NAD; NADH; PA(18:2(9Z,12Z)/20:1(11Z)); PG(18:2(9Z,12Z)/20:1(11Z)); PGP(18:2(9Z,12Z)/20:1(11Z)); Phosphate; Pyrophosphate; Water

Steps
1. NADH + Dihydroxyacetone phosphate + Hydrogen Ion => NAD + Glycerol 3-phosphate; catalysed by Glycerol-3-phosphate dehydrogenase [NAD(+)], cytoplasmic (Gpdh)
2. Linoleoyl-CoA + Glycerol 3-phosphate => Coenzyme A + LPA(18:2(9Z,12Z)/0:0); catalysed by BcDNA.GH07066 (mino)
3. Gondoyl-CoA + LPA(18:2(9Z,12Z)/0:0) => Coenzyme A + PA(18:2(9Z,12Z)/20:1(11Z)); catalysed by 1-acyl-sn-glycerol-3-phosphate acyltransferase (Agpat1)
4. Transport: PA(18:2(9Z,12Z)/20:1(11Z)) [Mitochondrial Outer Membrane] => PA(18:2(9Z,12Z)/20:1(11Z)) [Mitochondrial Inner Membrane]
5. Cytidine triphosphate + PA(18:2(9Z,12Z)/20:1(11Z)) => CDP-DG(18:2(9Z,12Z)/20:1(11Z)) + Pyrophosphate; catalysed by Phosphatidate cytidylyltransferase (CdsA-RA); EC 2.7.7.41
6. CDP-DG(18:2(9Z,12Z)/20:1(11Z)) + Glycerol 3-phosphate => Cytidine monophosphate + PGP(18:2(9Z,12Z)/20:1(11Z)); catalysed by CDP-diacylglycerol--glycerol-3-phosphate 3-phosphatidyltransferase (PL D); EC 2.7.8.5
7. PGP(18:2(9Z,12Z)/20:1(11Z)) + Water => PG(18:2(9Z,12Z)/20:1(11Z)) + Phosphate; catalysed by Phosphatidylglycerophosphatase and protein-tyrosine phosphatase 1 (PTPMT1)
8. PG(18:2(9Z,12Z)/20:1(11Z)) + CDP-DG(20:4(8Z,11Z,14Z,17Z)/20:4(8Z,11Z,14Z,17Z)) => Cytidine monophosphate + CL(18:2(9Z,12Z)/20:1(11Z)/20:4(8Z,11Z,14Z,17Z)/20:4(8Z,11Z,14Z,17Z)); catalysed by Probable cardiolipin synthase (CMP-forming) (CLS)

Linked pathways
Glycolysis via Dihydroxyacetone phosphate